# Metabolic pathways - Methylocystis rosea (part 4 of 8)
KEGG pathway mros01100
Organism: Methylocystis rosea (Prokaryotes > Bacteria > Alphaproteobacteria > Methylocystis)
Projected from a reference pathway through KEGG orthologs, so not all of it need apply to this organism.

Glycolysis (Embden-Meyerhof pathway), glucose => pyruvate (module M00001, partly present)
Step 2: alpha-D-Glucose 6-phosphate <=> D-Fructose 6-phosphate (R13199, EC 5.3.1.9). Catalysed by glucose-6-phosphate isomerase: EHO51_05525.
Step 3: D-Fructose 6-phosphate <=> D-Fructose 1,6-bisphosphate. ATP + D-Fructose 6-phosphate <=> ADP + D-Fructose 1,6-bisphosphate (R00756, EC 2.7.1.11). Catalysed by 6-phosphofructokinase 2: EHO51_19285; ATP-dependent phosphofructokinase / diphosphate-dependent phosphofructokinase: EHO51_09850.
Step 4: D-Fructose 1,6-bisphosphate <=> Glycerone phosphate + D-Glyceraldehyde 3-phosphate. Reaction R01068 (EHO51_00055, EHO51_18675), as in step 7 of module M00003.
Step 5: Glycerone phosphate <=> D-Glyceraldehyde 3-phosphate. Reaction R01015 (EHO51_08705), as in step 6 of module M00003.
Step 6: D-Glyceraldehyde 3-phosphate <=> 3-Phospho-D-glyceroyl phosphate. Reaction R01061 (gap), as in step 5 of module M00003.
Step 7: 3-Phospho-D-glyceroyl phosphate <=> 3-Phospho-D-glycerate. Reaction R01512 (EHO51_14050), as in step 4 of module M00003.
Step 8: 3-Phospho-D-glycerate <=> 2-Phospho-D-glycerate. Reaction R01518 (EHO51_06510, EHO51_15090), as in step 3 of module M00003.
Step 9: 2-Phospho-D-glycerate <=> Phosphoenolpyruvate. Reaction R00658 (EHO51_02625, EHO51_18360), as in step 5 of module M00346.
Step 10: Phosphoenolpyruvate <=> Pyruvate. ATP + Pyruvate <=> ADP + Phosphoenolpyruvate (R00200, EC 2.7.1.40). Catalysed by pyruvate kinase: pyk (EHO51_08460).

Heme biosynthesis, plants and bacteria, glutamate => heme (module M00121, partly present)
Step 1: L-Glutamate <=> L-Glutamyl-tRNA(Glu). tRNA(Glu) + L-Glutamate + ATP <=> L-Glutamyl-tRNA(Glu) + Diphosphate + AMP (R05578, EC 6.1.1.17). Catalysed by glutamyl-tRNA synthetase: EHO51_07575, EHO51_12345.
Step 2: L-Glutamyl-tRNA(Glu) <=> (S)-4-Amino-5-oxopentanoate. Reaction R04109. No gene is listed for this step.
Step 3: (S)-4-Amino-5-oxopentanoate <=> 5-Aminolevulinate. Reaction R02272. No gene is listed for this step.
Step 4: 5-Aminolevulinate <=> Porphobilinogen. 2 5-Aminolevulinate <=> Porphobilinogen + 2 H2O (R00036, EC 4.2.1.24). Catalysed by porphobilinogen synthase: hemB (EHO51_08475).
Step 5: Porphobilinogen <=> Hydroxymethylbilane. 4 Porphobilinogen + H2O <=> Hydroxymethylbilane + 4 Ammonia (R00084, EC 2.5.1.61). Catalysed by hydroxymethylbilane synthase: EHO51_06550.
Step 6: Hydroxymethylbilane <=> Uroporphyrinogen III. Hydroxymethylbilane <=> Uroporphyrinogen III + H2O (R03165, EC 4.2.1.75). Catalysed by uroporphyrinogen-III synthase: EHO51_06545.
Step 7: Uroporphyrinogen III <=> Coproporphyrinogen III. Uroporphyrinogen III <=> Coproporphyrinogen III + 4 CO2 (R03197, EC 4.1.1.37). Catalysed by uroporphyrinogen decarboxylase: EHO51_14610.
Step 8: Coproporphyrinogen III <=> Protoporphyrinogen IX. Coproporphyrinogen III + Oxygen <=> Protoporphyrinogen IX + 2 CO2 + 2 H2O (R03220, EC 1.3.3.3). Catalysed by coproporphyrinogen III oxidase: EHO51_07270. Alternatively: Coproporphyrinogen III + 2 S-Adenosyl-L-methionine <=> Protoporphyrinogen IX + 2 CO2 + 2 L-Methionine + 2 5'-Deoxyadenosine (R06895, EC 1.3.98.3). Catalysed by oxygen-independent coproporphyrinogen III oxidase: hemN (EHO51_05250).
Step 9: Protoporphyrinogen IX <=> Protoporphyrin. Protoporphyrinogen IX + 3 Acceptor <=> Protoporphyrin + 3 Reduced acceptor (R12605, EC 1.3.99.-). Catalysed by protoporphyrinogen IX oxidase: EHO51_12260, hemJ (EHO51_14605).
Step 10: Protoporphyrin <=> Heme. Protoporphyrin + Fe2+ <=> Heme + 2 H+ (R00310, EC 4.98.1.1). Catalysed by protoporphyrin/coproporphyrin ferrochelatase: EHO51_12765.

Cobalamin biosynthesis, cobyrinate a,c-diamide => cobalamin (module M00122, partly present)
Step 1: Cob(II)yrinate a,c diamide <=> Adenosyl cobyrinate a,c diamide. 2 ATP + 2 Cob(II)yrinate a,c diamide + [Reduced NADPH---hemoprotein reductase] <=> 2 Triphosphate + 2 Adenosyl cobyrinate a,c diamide + [Oxidized NADPH---hemoprotein reductase] (R12184, EC 2.5.1.17). Catalysed by cob(I)alamin adenosyltransferase: EHO51_14335; cob(I)alamin adenosyltransferase: cobO (EHO51_03310).
Step 2: Adenosyl cobyrinate a,c diamide <=> Adenosyl cobyrinate hexaamide. Adenosyl cobyrinate a,c diamide + 4 L-Glutamine + 4 ATP + 4 H2O <=> Adenosyl cobyrinate hexaamide + 4 L-Glutamate + 4 Orthophosphate + 4 ADP (R05225, EC 6.3.5.10). Catalysed by adenosylcobyric acid synthase: EHO51_02055.
Step 3: Adenosyl cobyrinate hexaamide <=> Adenosyl cobinamide. ATP + Adenosyl cobyrinate hexaamide + (R)-1-Aminopropan-2-ol <=> ADP + Orthophosphate + Adenosyl cobinamide (R07302, EC 6.3.1.10). Catalysed by cobalamin biosynthesis protein CobC: EHO51_02060; adenosylcobinamide-phosphate synthase: cobD (EHO51_02745).
Step 4: Adenosyl cobinamide <=> Adenosyl cobinamide phosphate. Adenosyl cobinamide + ATP <=> Adenosyl cobinamide phosphate + ADP (R05221, EC 2.7.1.156). Catalysed by adenosylcobinamide kinase / adenosylcobinamide-phosphate guanylyltransferase: EHO51_02760. Alternatively: Adenosyl cobinamide + GTP <=> Adenosyl cobinamide phosphate + GDP (R06558, EC 2.7.1.156). Catalysed by adenosylcobinamide kinase / adenosylcobinamide-phosphate guanylyltransferase: EHO51_02760.
- Alternative to steps 3-4: Adenosyl cobyrinate hexaamide <=> Adenosyl cobinamide phosphate. Adenosyl cobyrinate hexaamide + D-1-Aminopropan-2-ol O-phosphate + ATP <=> Adenosyl cobinamide phosphate + ADP + Orthophosphate (R06529, EC 6.3.1.10). Catalysed by cobalamin biosynthesis protein CobC: EHO51_02060; adenosylcobinamide-phosphate synthase: cobD.
Step 5: Adenosyl cobinamide phosphate <=> Adenosine-GDP-cobinamide. Adenosyl cobinamide phosphate + GTP <=> Adenosine-GDP-cobinamide + Diphosphate (R05222, EC 2.7.7.62). Catalysed by adenosylcobinamide kinase / adenosylcobinamide-phosphate guanylyltransferase: EHO51_02760.
Step 6: New starting compound: Dimethylbenzimidazole <=> N1-(5-Phospho-alpha-D-ribosyl)-5,6-dimethylbenzimidazole. Nicotinate D-ribonucleotide + Dimethylbenzimidazole <=> Nicotinate + N1-(5-Phospho-alpha-D-ribosyl)-5,6-dimethylbenzimidazole + H+ (R04148, EC 2.4.2.21). Catalysed by nicotinate-nucleotide--dimethylbenzimidazole phosphoribosyltransferase: cobT (EHO51_05175).
Step 7: N1-(5-Phospho-alpha-D-ribosyl)-5,6-dimethylbenzimidazole <=> alpha-Ribazole. Reaction R04594. No gene is listed for this step.
Step 8: Adenosine-GDP-cobinamide + alpha-Ribazole <=> Cobamide coenzyme. Cobamide coenzyme + GMP <=> Adenosine-GDP-cobinamide + alpha-Ribazole (R05223, EC 2.7.8.26). Catalysed by adenosylcobinamide-GDP ribazoletransferase: cobS (EHO51_05070).

Riboflavin biosynthesis, plants and bacteria, GTP => riboflavin/FMN/FAD (module M00125, partly present)
Step 1: GTP <=> 2,5-Diamino-6-(5-phospho-D-ribosylamino)pyrimidin-4(3H)-one. GTP + 4 H2O <=> Formate + 2,5-Diamino-6-(5-phospho-D-ribosylamino)pyrimidin-4(3H)-one + 2 Orthophosphate (R00425, EC 3.5.4.25). Catalysed by 3,4-dihydroxy 2-butanone 4-phosphate synthase / GTP cyclohydrolase II: ribB (EHO51_02610).
Step 2: 2,5-Diamino-6-(5-phospho-D-ribosylamino)pyrimidin-4(3H)-one <=> 5-Amino-6-(5'-phosphoribosylamino)uracil. 2,5-Diamino-6-(5-phospho-D-ribosylamino)pyrimidin-4(3H)-one + H2O <=> 5-Amino-6-(5'-phosphoribosylamino)uracil + Ammonia (R03459, EC 3.5.4.26). Catalysed by diaminohydroxyphosphoribosylaminopyrimidine deaminase / 5-amino-6-(5-phosphoribosylamino)uracil reductase: ribD (EHO51_08095).
Step 3: 5-Amino-6-(5'-phosphoribosylamino)uracil <=> 5-Amino-6-(5'-phospho-D-ribitylamino)uracil. 5-Amino-6-(5'-phospho-D-ribitylamino)uracil + NADP+ <=> 5-Amino-6-(5'-phosphoribosylamino)uracil + NADPH + H+ (R03458, EC 1.1.1.193). Catalysed by diaminohydroxyphosphoribosylaminopyrimidine deaminase / 5-amino-6-(5-phosphoribosylamino)uracil reductase: ribD.
Step 4: 5-Amino-6-(5'-phospho-D-ribitylamino)uracil <=> 5-Amino-6-(1-D-ribitylamino)uracil. Reaction R07280. No gene is listed for this step.
Step 5: New starting compound: D-Ribulose 5-phosphate <=> L-3,4-Dihydroxybutan-2-one 4-phosphate. D-Ribulose 5-phosphate <=> L-3,4-Dihydroxybutan-2-one 4-phosphate + Formate (R07281, EC 4.1.99.12). Catalysed by 3,4-dihydroxy 2-butanone 4-phosphate synthase / GTP cyclohydrolase II: ribB.
Step 6: 5-Amino-6-(1-D-ribitylamino)uracil + L-3,4-Dihydroxybutan-2-one 4-phosphate <=> 6,7-Dimethyl-8-(D-ribityl)lumazine. 5-Amino-6-(1-D-ribitylamino)uracil + L-3,4-Dihydroxybutan-2-one 4-phosphate <=> 6,7-Dimethyl-8-(D-ribityl)lumazine + 2 H2O + Orthophosphate (R04457, EC 2.5.1.78). Catalysed by 6,7-dimethyl-8-ribityllumazine synthase: ribH (EHO51_08085).
Step 7: 6,7-Dimethyl-8-(D-ribityl)lumazine <=> Riboflavin. 2 6,7-Dimethyl-8-(D-ribityl)lumazine <=> Riboflavin + 5-Amino-6-(1-D-ribitylamino)uracil (R00066, EC 2.5.1.9). Catalysed by riboflavin synthase: EHO51_08090.
Step 8: Riboflavin <=> FMN. ATP + Riboflavin <=> ADP + FMN (R00549, EC 2.7.1.26). Catalysed by riboflavin kinase / FMN adenylyltransferase: EHO51_14685.
Step 9: FMN <=> FAD. ATP + FMN <=> Diphosphate + FAD (R00161, EC 2.7.7.2). Catalysed by riboflavin kinase / FMN adenylyltransferase: EHO51_14685.

Deoxyribonucleotide biosynthesis, ADP/GDP/CDP/UDP => dATP/dGTP/dCTP/dUTP (module M00053, partly present)
Step 1: ADP <=> dADP. dADP + Thioredoxin disulfide + H2O <=> Thioredoxin + ADP (R02017, EC 1.17.4.1). Catalysed by ribonucleoside-diphosphate reductase alpha chain: EHO51_04200.
Step 2: dADP <=> dATP. ATP + dADP <=> ADP + dATP (R01137, EC 2.7.4.6). Catalysed by nucleoside-diphosphate kinase: EHO51_08695.
Step 3: New starting compound: GDP <=> dGDP. dGDP + Thioredoxin disulfide + H2O <=> GDP + Thioredoxin (R02019, EC 1.17.4.1). Catalysed by ribonucleoside-diphosphate reductase alpha chain: EHO51_04200.
Step 4: dGDP <=> dGTP. ATP + dGDP <=> ADP + dGTP (R01857, EC 2.7.4.6). Catalysed by nucleoside-diphosphate kinase: EHO51_08695.
Step 5: New starting compound: CDP <=> dCDP. dCDP + Thioredoxin disulfide + H2O <=> Thioredoxin + CDP (R02024, EC 1.17.4.1). Catalysed by ribonucleoside-diphosphate reductase alpha chain: EHO51_04200.
Step 6: dCDP <=> dCTP. ATP + dCDP <=> ADP + dCTP (R02326, EC 2.7.4.6). Catalysed by nucleoside-diphosphate kinase: EHO51_08695.
Step 7: New starting compound: UDP <=> dUDP. dUDP + Thioredoxin disulfide + H2O <=> Thioredoxin + UDP (R02018, EC 1.17.4.1). Catalysed by ribonucleoside-diphosphate reductase alpha chain: EHO51_04200.
Step 8: dUDP <=> dUTP. ATP + dUDP <=> ADP + dUTP (R02331, EC 2.7.4.6). Catalysed by nucleoside-diphosphate kinase: EHO51_08695.

Methionine biosynthesis, aspartate => homoserine => methionine (module M00017, partly present)
Step 1: L-Aspartate <=> 4-Phospho-L-aspartate. Reaction R00480 (EHO51_06170), as in step 1 of module M00016.
Step 2: 4-Phospho-L-aspartate <=> L-Aspartate 4-semialdehyde. Reaction R02291 (EHO51_03925), as in step 2 of module M00016.
Step 3: L-Aspartate 4-semialdehyde <=> L-Homoserine. Reaction R01773 (EHO51_07235), as in step 3 of module M00018. Alternatively: Reaction R01775 (EHO51_07235), as in step 3 of module M00018.
Step 4: L-Homoserine <=> O-Succinyl-L-homoserine. Succinyl-CoA + L-Homoserine <=> CoA + O-Succinyl-L-homoserine (R01777, EC 2.3.1.46). Catalysed by homoserine O-acetyltransferase/O-succinyltransferase: EHO51_15005.
Step 5: O-Succinyl-L-homoserine <=> L-Cystathionine. Reaction R03260. No gene is listed for this step.
Step 6: From the product of step 3: L-Homoserine <=> O-Phospho-L-homoserine. Reaction R01771 (thrB), as in step 4 of module M00018.
Step 7: O-Phospho-L-homoserine <=> L-Cystathionine. Reaction R13363. No gene is listed for this step.
Step 8: L-Cystathionine <=> L-Homocysteine. L-Cystathionine + H2O <=> L-Homocysteine + Ammonia + Pyruvate (R01286, EC 4.4.1.13). Catalysed by cysteine-S-conjugate beta-lyase: metC (EHO51_07000).
Step 9: L-Homocysteine <=> L-Methionine. 5-Methyltetrahydrofolate + L-Homocysteine <=> Tetrahydrofolate + L-Methionine (R00946, EC 2.1.1.13). Catalysed by 5-methyltetrahydrofolate--homocysteine methyltransferase: EHO51_14130.

C5 isoprenoid biosynthesis, non-mevalonate pathway (module M00096, partly present)
Step 1: D-Glyceraldehyde 3-phosphate + Pyruvate <=> 1-Deoxy-D-xylulose 5-phosphate. Pyruvate + D-Glyceraldehyde 3-phosphate <=> 1-Deoxy-D-xylulose 5-phosphate + CO2 (R05636, EC 2.2.1.7). Catalysed by 1-deoxy-D-xylulose-5-phosphate synthase: EHO51_13915.
Step 2: 1-Deoxy-D-xylulose 5-phosphate <=> 2-C-Methyl-D-erythritol 4-phosphate. 2-C-Methyl-D-erythritol 4-phosphate + NADP+ <=> 1-Deoxy-D-xylulose 5-phosphate + NADPH + H+ (R05688, EC 1.1.1.267). Catalysed by 1-deoxy-D-xylulose-5-phosphate reductoisomerase: EHO51_03365.
Step 3: 2-C-Methyl-D-erythritol 4-phosphate <=> 4-(Cytidine 5'-diphospho)-2-C-methyl-D-erythritol. 2-C-Methyl-D-erythritol 4-phosphate + CTP <=> 4-(Cytidine 5'-diphospho)-2-C-methyl-D-erythritol + Diphosphate (R05633, EC 2.7.7.60). Catalysed by 2-C-methyl-D-erythritol 4-phosphate cytidylyltransferase / 2-C-methyl-D-erythritol 2,4-cyclodiphosphate synthase: EHO51_06920.
Step 4: 4-(Cytidine 5'-diphospho)-2-C-methyl-D-erythritol <=> 2-Phospho-4-(cytidine 5'-diphospho)-2-C-methyl-D-erythritol. 4-(Cytidine 5'-diphospho)-2-C-methyl-D-erythritol + ATP <=> 2-Phospho-4-(cytidine 5'-diphospho)-2-C-methyl-D-erythritol + ADP (R05634, EC 2.7.1.148). Catalysed by 4-diphosphocytidyl-2-C-methyl-D-erythritol kinase: EHO51_06145.
Step 5: 2-Phospho-4-(cytidine 5'-diphospho)-2-C-methyl-D-erythritol <=> 2-C-Methyl-D-erythritol 2,4-cyclodiphosphate. 2-Phospho-4-(cytidine 5'-diphospho)-2-C-methyl-D-erythritol <=> 2-C-Methyl-D-erythritol 2,4-cyclodiphosphate + CMP (R05637, EC 4.6.1.12). Catalysed by 2-C-methyl-D-erythritol 4-phosphate cytidylyltransferase / 2-C-methyl-D-erythritol 2,4-cyclodiphosphate synthase: EHO51_06920.
Step 6: 2-C-Methyl-D-erythritol 2,4-cyclodiphosphate <=> 1-Hydroxy-2-methyl-2-butenyl 4-diphosphate. 2-C-Methyl-D-erythritol 2,4-cyclodiphosphate + 2 Reduced ferredoxin <=> 1-Hydroxy-2-methyl-2-butenyl 4-diphosphate + H2O + 2 Oxidized ferredoxin (R08689, EC 1.17.7.1). Catalysed by (E)-4-hydroxy-3-methylbut-2-enyl-diphosphate synthase: EHO51_14105. Alternatively: 1-Hydroxy-2-methyl-2-butenyl 4-diphosphate + H2O + Oxidized flavodoxin <=> 2-C-Methyl-D-erythritol 2,4-cyclodiphosphate + Reduced flavodoxin (R10859, EC 1.17.7.3). Catalysed by (E)-4-hydroxy-3-methylbut-2-enyl-diphosphate synthase: EHO51_14105.
Step 7: 1-Hydroxy-2-methyl-2-butenyl 4-diphosphate <=> Isopentenyl diphosphate. 1-Hydroxy-2-methyl-2-butenyl 4-diphosphate + 2 Reduced ferredoxin + 2 H+ <=> Isopentenyl diphosphate + 2 Oxidized ferredoxin + H2O (R05884, EC 1.17.7.4). Catalysed by 4-hydroxy-3-methylbut-2-en-1-yl diphosphate reductase: EHO51_09195.
Step 8: Isopentenyl diphosphate <=> Dimethylallyl diphosphate. Reaction R01123. No gene is listed for this step.

Pimeloyl-ACP biosynthesis, BioC-BioH pathway, malonyl-ACP => pimeloyl-ACP (module M00572, partly present)
Step 1: Malonyl-[acyl-carrier protein] <=> Malonyl-[acp] methyl ester. Reaction R09543. No gene is listed for this step.
Step 2: Malonyl-[acp] methyl ester <=> 3-Ketoglutaryl-[acp] methyl ester. Malonyl-[acp] methyl ester + Malonyl-[acyl-carrier protein] <=> 3-Ketoglutaryl-[acp] methyl ester + CO2 + Acyl-carrier protein (R10115, EC 2.3.1.179, 2.3.1.41). Catalysed by 3-oxoacyl-[acyl-carrier-protein] synthase I: EHO51_13860; 3-oxoacyl-[acyl-carrier-protein] synthase II: fabF.
Step 3: 3-Ketoglutaryl-[acp] methyl ester <=> 3-Hydroxyglutaryl-[acp] methyl ester. 3-Ketoglutaryl-[acp] methyl ester + NADPH + H+ <=> 3-Hydroxyglutaryl-[acp] methyl ester + NADP+ (R10116, EC 1.1.1.100). Catalysed by 3-oxoacyl-[acyl-carrier protein] reductase: fabG.
Step 4: 3-Hydroxyglutaryl-[acp] methyl ester <=> Enoylglutaryl-[acp] methyl ester. 3-Hydroxyglutaryl-[acp] methyl ester <=> Enoylglutaryl-[acp] methyl ester + H2O (R10117, EC 4.2.1.59). Catalysed by 3-hydroxyacyl-[acyl-carrier-protein] dehydratase: fabZ.
Step 5: Enoylglutaryl-[acp] methyl ester <=> Glutaryl-[acp] methyl ester. Enoylglutaryl-[acp] methyl ester + NADPH + H+ <=> Glutaryl-[acp] methyl ester + NADP+ (R10118, EC 1.3.1.10). Catalysed by enoyl-[acyl-carrier protein] reductase I: fabI.
Step 6: Glutaryl-[acp] methyl ester <=> 3-Ketopimeloyl-[acp] methyl ester. Glutaryl-[acp] methyl ester + Malonyl-[acyl-carrier protein] <=> 3-Ketopimeloyl-[acp] methyl ester + CO2 + Acyl-carrier protein (R10119, EC 2.3.1.179, 2.3.1.41). Catalysed by 3-oxoacyl-[acyl-carrier-protein] synthase I: EHO51_13860; 3-oxoacyl-[acyl-carrier-protein] synthase II: fabF.
Step 7: 3-Ketopimeloyl-[acp] methyl ester <=> 3-Hydroxypimeloyl-[acp] methyl ester. 3-Ketopimeloyl-[acp] methyl ester + NADPH + H+ <=> 3-Hydroxypimeloyl-[acp] methyl ester + NADP+ (R10120, EC 1.1.1.100). Catalysed by 3-oxoacyl-[acyl-carrier protein] reductase: fabG.
Step 8: 3-Hydroxypimeloyl-[acp] methyl ester <=> Enoylpimeloyl-[acp] methyl ester. 3-Hydroxypimeloyl-[acp] methyl ester <=> Enoylpimeloyl-[acp] methyl ester + H2O (R10121, EC 4.2.1.59). Catalysed by 3-hydroxyacyl-[acyl-carrier-protein] dehydratase: fabZ.
Step 9: Enoylpimeloyl-[acp] methyl ester <=> Pimeloyl-[acyl-carrier protein] methyl ester. Enoylpimeloyl-[acp] methyl ester + NADPH + H+ <=> Pimeloyl-[acyl-carrier protein] methyl ester + NADP+ (R10122, EC 1.3.1.10). Catalysed by enoyl-[acyl-carrier protein] reductase I: fabI.
Step 10: Pimeloyl-[acyl-carrier protein] methyl ester <=> Pimeloyl-[acyl-carrier protein]. Reaction R09725. No gene is listed for this step.

KDO2-lipid A biosynthesis, Raetz pathway, LpxL-LpxM type (module M00060, partly present)
Step 1: UDP-N-acetyl-alpha-D-glucosamine <=> UDP-3-O-(3-hydroxytetradecanoyl)-N-acetylglucosamine. (3R)-3-Hydroxytetradecanoyl-[acyl-carrier protein] + UDP-N-acetyl-alpha-D-glucosamine <=> Acyl-carrier protein + UDP-3-O-(3-hydroxytetradecanoyl)-N-acetylglucosamine (R04567, EC 2.3.1.129). Catalysed by UDP-N-acetylglucosamine acyltransferase: EHO51_03395.
Step 2: UDP-3-O-(3-hydroxytetradecanoyl)-N-acetylglucosamine <=> UDP-3-O-(3-hydroxytetradecanoyl)-D-glucosamine. UDP-3-O-(3-hydroxytetradecanoyl)-N-acetylglucosamine + H2O <=> UDP-3-O-(3-hydroxytetradecanoyl)-D-glucosamine + Acetate (R04587, EC 3.5.1.108). Catalysed by UDP-3-O-[3-hydroxymyristoyl] N-acetylglucosamine deacetylase: lpxC (EHO51_09345).
Step 3: UDP-3-O-(3-hydroxytetradecanoyl)-D-glucosamine <=> UDP-2,3-bis(3-hydroxytetradecanoyl)glucosamine. UDP-3-O-(3-hydroxytetradecanoyl)-D-glucosamine + (3R)-3-Hydroxytetradecanoyl-[acyl-carrier protein] <=> UDP-2,3-bis(3-hydroxytetradecanoyl)glucosamine + Acyl-carrier protein (R04550, EC 2.3.1.191). Catalysed by UDP-3-O-[3-hydroxymyristoyl] glucosamine N-acyltransferase: lpxD (EHO51_03380).
Step 4: UDP-2,3-bis(3-hydroxytetradecanoyl)glucosamine <=> Lipid X. Reaction R04549. No gene is listed for this step.
Step 5: UDP-2,3-bis(3-hydroxytetradecanoyl)glucosamine + Lipid X <=> Lipid A disaccharide. UDP-2,3-bis(3-hydroxytetradecanoyl)glucosamine + Lipid X <=> UDP + Lipid A disaccharide (R04606, EC 2.4.1.182). Catalysed by lipid-A-disaccharide synthase: lpxB (EHO51_03400).
Step 6: Lipid A disaccharide <=> 2,3,2'3'-Tetrakis(3-hydroxytetradecanoyl)-D-glucosaminyl-1,6-beta-D-glucosamine 1,4'-bisphosphate. ATP + Lipid A disaccharide <=> ADP + 2,3,2'3'-Tetrakis(3-hydroxytetradecanoyl)-D-glucosaminyl-1,6-beta-D-glucosamine 1,4'-bisphosphate (R04657, EC 2.7.1.130). Catalysed by tetraacyldisaccharide 4'-kinase: lpxK (EHO51_05310).
Step 7: 2,3,2'3'-Tetrakis(3-hydroxytetradecanoyl)-D-glucosaminyl-1,6-beta-D-glucosamine 1,4'-bisphosphate <=> 3-Deoxy-D-manno-octulosonyl-lipid IV(A). 2,3,2'3'-Tetrakis(3-hydroxytetradecanoyl)-D-glucosaminyl-1,6-beta-D-glucosamine 1,4'-bisphosphate + CMP-3-deoxy-D-manno-octulosonate <=> 3-Deoxy-D-manno-octulosonyl-lipid IV(A) + CMP (R04658, EC 2.4.99.12). Catalysed by 3-deoxy-D-manno-octulosonic-acid transferase: EHO51_05315.
Step 8: 3-Deoxy-D-manno-octulosonyl-lipid IV(A) <=> KDO2-lipid IVA. 3-Deoxy-D-manno-octulosonyl-lipid IV(A) + CMP-3-deoxy-D-manno-octulosonate <=> KDO2-lipid IVA + CMP (R05074, EC 2.4.99.13). Catalysed by 3-deoxy-D-manno-octulosonic-acid transferase: EHO51_05315.
Step 9: KDO2-lipid IVA <=> Lauroyl-KDO2-lipid IV(A). Reaction R05146. No gene is listed for this step.
Step 10: Lauroyl-KDO2-lipid IV(A) <=> KDO2-lipid A. Reaction R05075. No gene is listed for this step.

De novo pyrimidine biosynthesis, glutamine (+ PRPP) => UMP (module M00051, partly present)
Step 1: L-Glutamine <=> Carbamoyl phosphate. Reaction R00575 (EHO51_07295, EHO51_05425), as in step 2 of module M00978.
Step 2: Carbamoyl phosphate <=> N-Carbamoyl-L-aspartate. Carbamoyl phosphate + L-Aspartate <=> Orthophosphate + N-Carbamoyl-L-aspartate (R01397, EC 2.1.3.2). Catalysed by aspartate carbamoyltransferase catalytic subunit: EHO51_06230.
Step 3: N-Carbamoyl-L-aspartate <=> (S)-Dihydroorotate. (S)-Dihydroorotate + H2O <=> N-Carbamoyl-L-aspartate (R01993, EC 3.5.2.3). Catalysed by dihydroorotase: EHO51_03575, EHO51_06405, EHO51_13045, EHO51_19120.
Step 4: (S)-Dihydroorotate <=> Orotate. (S)-Dihydroorotate + Quinone <=> Orotate + Hydroquinone (R01868, EC 1.3.5.2). Catalysed by dihydroorotate dehydrogenase: EHO51_09540.
Step 5: Orotate + 5-Phospho-alpha-D-ribose 1-diphosphate <=> Orotidine 5'-phosphate. Orotidine 5'-phosphate + Diphosphate <=> Orotate + 5-Phospho-alpha-D-ribose 1-diphosphate (R01870, EC 2.4.2.10). Catalysed by orotate phosphoribosyltransferase: EHO51_08250.
Step 6: Orotidine 5'-phosphate <=> UMP. Orotidine 5'-phosphate <=> UMP + CO2 (R00965, EC 4.1.1.23). Catalysed by orotidine-5'-phosphate decarboxylase: EHO51_00850.

Pyrimidine deoxyribonucleotide biosynthesis, UDP => dTTP (module M00938, partly present)
Step 1: UDP <=> dUDP. Reaction R02018 (EHO51_04200), as in step 7 of module M00053.
Step 2: dUDP <=> dUTP. Reaction R02331 (EHO51_08695), as in step 8 of module M00053.
Step 3: dUTP <=> dUMP. dUTP + H2O <=> dUMP + Diphosphate (R02100, EC 3.6.1.23). Catalysed by dUTP diphosphatase: EHO51_05670.
Step 4: dUMP <=> dTMP. dUMP + 5,10-Methylenetetrahydrofolate <=> Dihydrofolate + dTMP (R02101, EC 2.1.1.45). Catalysed by thymidylate synthase: EHO51_05030.
Step 5: dTMP <=> dTDP. ATP + dTMP <=> ADP + dTDP (R02094, EC 2.7.4.9). Catalysed by dTMP kinase: EHO51_06700.
Step 6: dTDP <=> dTTP. ATP + dTDP <=> ADP + dTTP (R02093, EC 2.7.4.6). Catalysed by nucleoside-diphosphate kinase: EHO51_08695.

Thiamine biosynthesis, prokaryotes, AIR (+ DXP/glycine) => TMP/TPP (module M00895, partly present)
Step 1: Sulfur-carrier protein <=> Adenylyl-[sulfur-carrier protein]. Reaction R07459. No gene is listed for this step.
Step 2: Adenylyl-[sulfur-carrier protein] <=> Thiocarboxy-[sulfur-carrier protein]. Reaction R07461. No gene is listed for this step.
Step 3: New starting compound: Glycine <=> Iminoglycine. Glycine + Oxygen <=> Iminoglycine + Hydrogen peroxide (R07463, EC 1.4.3.19). Catalysed by glycine oxidase: EHO51_14075.
Step 4: 1-Deoxy-D-xylulose 5-phosphate + Iminoglycine + Thiocarboxy-[sulfur-carrier protein] <=> 2-[(2R,5Z)-2-Carboxy-4-methylthiazol-5(2H)-ylidene]ethyl phosphate. 1-Deoxy-D-xylulose 5-phosphate + Iminoglycine + Thiocarboxy-[sulfur-carrier protein] <=> 2-[(2R,5Z)-2-Carboxy-4-methylthiazol-5(2H)-ylidene]ethyl phosphate + Sulfur-carrier protein + 2 H2O (R10247, EC 2.8.1.10). Catalysed by thiazole synthase: EHO51_14085.
Step 5: 2-[(2R,5Z)-2-Carboxy-4-methylthiazol-5(2H)-ylidene]ethyl phosphate <=> 2-(2-Carboxy-4-methylthiazol-5-yl)ethyl phosphate. Reaction R09977. No gene is listed for this step.
Step 6: New starting compound: Aminoimidazole ribotide <=> 4-Amino-2-methyl-5-(phosphooxymethyl)pyrimidine. Aminoimidazole ribotide + S-Adenosyl-L-methionine <=> 4-Amino-2-methyl-5-(phosphooxymethyl)pyrimidine + 5'-Deoxyadenosine + L-Methionine + Formate + CO (R03472, EC 4.1.99.17). Catalysed by phosphomethylpyrimidine synthase: thiC (EHO51_06490).
Step 7: 4-Amino-2-methyl-5-(phosphooxymethyl)pyrimidine <=> 4-Amino-5-hydroxymethyl-2-methylpyrimidine diphosphate. ATP + 4-Amino-2-methyl-5-(phosphooxymethyl)pyrimidine <=> ADP + 4-Amino-5-hydroxymethyl-2-methylpyrimidine diphosphate (R04509, EC 2.7.4.7). Catalysed by hydroxymethylpyrimidine/phosphomethylpyrimidine kinase: thiD (EHO51_05435).
Step 8: 4-Amino-5-hydroxymethyl-2-methylpyrimidine diphosphate + 2-(2-Carboxy-4-methylthiazol-5-yl)ethyl phosphate <=> Thiamin monophosphate. 4-Amino-5-hydroxymethyl-2-methylpyrimidine diphosphate + 2-(2-Carboxy-4-methylthiazol-5-yl)ethyl phosphate <=> Thiamin monophosphate + Diphosphate + CO2 (R10712, EC 2.5.1.3). Catalysed by thiamine-phosphate pyrophosphorylase: EHO51_14020.
Step 9: Thiamin monophosphate <=> Thiamin diphosphate. ATP + Thiamin monophosphate <=> ADP + Thiamin diphosphate (R00617, EC 2.7.4.16). Catalysed by thiamine-monophosphate kinase: thiL (EHO51_08075).

Tyrosine degradation, tyrosine => homogentisate (module M00044, partly present)
Step 1: L-Tyrosine <=> 3-(4-Hydroxyphenyl)pyruvate. L-Tyrosine + 2-Oxoglutarate <=> 3-(4-Hydroxyphenyl)pyruvate + L-Glutamate (R00734, EC 2.6.1.1, 2.6.1.9). Catalysed by aspartate aminotransferase: EHO51_08570; histidinol-phosphate aminotransferase: EHO51_09320.
Step 2: 3-(4-Hydroxyphenyl)pyruvate <=> Homogentisate. 3-(4-Hydroxyphenyl)pyruvate + Oxygen <=> Homogentisate + CO2 (R02521, EC 1.13.11.27). Catalysed by 4-hydroxyphenylpyruvate dioxygenase: hppD (EHO51_11140).
Step 3: Homogentisate <=> 4-Maleylacetoacetate. Homogentisate + Oxygen <=> 4-Maleylacetoacetate (R02519, EC 1.13.11.5). Catalysed by homogentisate 1,2-dioxygenase: EHO51_11135.
Step 4: 4-Maleylacetoacetate <=> 4-Fumarylacetoacetate (R03181, EC 5.2.1.2). Catalysed by maleylacetoacetate isomerase: maiA (EHO51_11145).
Step 5: 4-Fumarylacetoacetate <=> Acetoacetate + Fumarate. Acetoacetate + Fumarate <=> 4-Fumarylacetoacetate + H2O (R01364, EC 3.7.1.2). Catalysed by fumarylacetoacetase: fahA (EHO51_11780); fumarylacetoacetate (FAA) hydrolase: EHO51_11130.

Ubiquinone biosynthesis, prokaryotes, chorismate (+ polyprenyl-PP) => ubiquinol (module M00117, partly present)
Step 1: Chorismate <=> 4-Hydroxybenzoate. Reaction R01302. No gene is listed for this step.
Step 2: 4-Hydroxybenzoate + all-trans-Polyprenyl diphosphate <=> 4-Hydroxy-3-polyprenylbenzoate. all-trans-Polyprenyl diphosphate + 4-Hydroxybenzoate <=> 4-Hydroxy-3-polyprenylbenzoate + Diphosphate (R05000, EC 2.5.1.39). Catalysed by 4-hydroxybenzoate polyprenyltransferase: EHO51_09225.
Step 3: 4-Hydroxy-3-polyprenylbenzoate <=> 2-Polyprenylphenol. Reaction R04985. No gene is listed for this step.
Step 4: 2-Polyprenylphenol <=> 2-Polyprenyl-6-hydroxyphenol. Reaction R08768. No gene is listed for this step.
Step 5: 2-Polyprenyl-6-hydroxyphenol <=> 2-Polyprenyl-6-methoxyphenol. 2-Polyprenyl-6-hydroxyphenol + S-Adenosyl-L-methionine <=> 2-Polyprenyl-6-methoxyphenol + S-Adenosyl-L-homocysteine (R08769, EC 2.1.1.222). Catalysed by 2-polyprenyl-6-hydroxyphenyl methylase / 3-demethylubiquinone-9 3-methyltransferase: ubiG (EHO51_06165).
Step 6: 2-Polyprenyl-6-methoxyphenol <=> 2-Methoxy-6-all-trans-polyprenyl-1,4-benzoquinol. 2-Polyprenyl-6-methoxyphenol + Oxygen <=> 2-Methoxy-6-all-trans-polyprenyl-1,4-benzoquinol + H2O (R12658, EC 1.14.13.-). Catalysed by 2-octaprenyl-6-methoxyphenol hydroxylase: EHO51_08955.
Step 7: 2-Methoxy-6-all-trans-polyprenyl-1,4-benzoquinol <=> 5-Methoxy-2-methyl-3-(all-trans-polyprenyl)benzene-1,4-diol. S-Adenosyl-L-methionine + 2-Methoxy-6-all-trans-polyprenyl-1,4-benzoquinol <=> S-Adenosyl-L-homocysteine + 5-Methoxy-2-methyl-3-(all-trans-polyprenyl)benzene-1,4-diol (R09737, EC 2.1.1.201). Catalysed by demethylmenaquinone methyltransferase / 2-methoxy-6-polyprenyl-1,4-benzoquinol methylase: ubiE (EHO51_15150).
Step 8: 5-Methoxy-2-methyl-3-(all-trans-polyprenyl)benzene-1,4-diol <=> 3-Demethylubiquinol. Reaction R12067. No gene is listed for this step.
Step 9: 3-Demethylubiquinol <=> Ubiquinol. S-Adenosyl-L-methionine + 3-Demethylubiquinol <=> S-Adenosyl-L-homocysteine + Ubiquinol (R12657, EC 2.1.1.64). Catalysed by 2-polyprenyl-6-hydroxyphenyl methylase / 3-demethylubiquinone-9 3-methyltransferase: ubiG.

Pyridoxal phosphate biosynthesis, erythrose-4P => pyridoxal-P (module M00124, partly present)
Step 1: D-Erythrose 4-phosphate <=> 4-Phospho-D-erythronate. Reaction R01825. No gene is listed for this step.
Step 2: 4-Phospho-D-erythronate <=> 2-Oxo-3-hydroxy-4-phosphobutanoate. Reaction R04210. No gene is listed for this step.
Step 3: 2-Oxo-3-hydroxy-4-phosphobutanoate <=> O-Phospho-4-hydroxy-L-threonine. O-Phospho-4-hydroxy-L-threonine + 2-Oxoglutarate <=> 2-Oxo-3-hydroxy-4-phosphobutanoate + L-Glutamate (R05085, EC 2.6.1.52). Catalysed by phosphoserine aminotransferase: EHO51_13160.
Step 4: O-Phospho-4-hydroxy-L-threonine <=> 2-Amino-3-oxo-4-phosphonooxybutyrate. O-Phospho-4-hydroxy-L-threonine + NAD+ <=> 2-Amino-3-oxo-4-phosphonooxybutyrate + NADH + H+ (R05681, EC 1.1.1.262). Catalysed by 4-hydroxythreonine-4-phosphate dehydrogenase: pdxA (EHO51_14525).
Step 5: 2-Amino-3-oxo-4-phosphonooxybutyrate <=> 3-Amino-2-oxopropyl phosphate. 2-Amino-3-oxo-4-phosphonooxybutyrate <=> 3-Amino-2-oxopropyl phosphate + CO2 (R07406, EC 1.1.1.262). Catalysed by 4-hydroxythreonine-4-phosphate dehydrogenase: pdxA.
Step 6: 3-Amino-2-oxopropyl phosphate <=> Pyridoxine phosphate. 3-Amino-2-oxopropyl phosphate + 1-Deoxy-D-xylulose 5-phosphate <=> Pyridoxine phosphate + Orthophosphate + 2 H2O (R05838, EC 2.6.99.2). Catalysed by pyridoxine 5-phosphate synthase: EHO51_11525.
Step 7: Pyridoxine phosphate <=> Pyridoxal phosphate. Pyridoxine phosphate + Oxygen <=> Hydrogen peroxide + Pyridoxal phosphate (R00278, EC 1.4.3.5). Catalysed by pyridoxamine 5'-phosphate oxidase: pdxH (EHO51_15105).
